Cardiolipin Biosynthesis CL(8:0/10:0/14:0/22:0) (SMP0226252)

Organism: Homo sapiens
Category: Metabolite Pathway / Metabolic

Description:
Cardiolipin (CL) is an important component of the inner mitochondrial membrane where it constitutes about 20% of the total lipid composition. It is essential for the optimal function of numerous enzymes that are involved in mitochondrial energy metabolism (Wikipedia). Cardiolipin biosynthesis occurs mainly in the mitochondria, but there also exists an alternative synthesis route for CDP-diacylglycerol that takes place in the endoplasmic reticulum. This second route may supplement this pathway. All membrane-localized enzymes are coloured dark green in the image. First, dihydroxyacetone phosphate (or glycerone phosphate) from glycolysis is used by the cytosolic enzyme glycerol-3-phosphate dehydrogenase [NAD(+)] to synthesize sn-glycerol 3-phosphate. Second, the mitochondrial outer membrane enzyme glycerol-3-phosphate acyltransferase esterifies an acyl-group to the sn-1 position of sn-glycerol 3-phosphate to form 1-acyl-sn-glycerol 3-phosphate (lysophosphatidic acid or LPA). Third, the enzyme 1-acyl-sn-glycerol-3-phosphate acyltransferase converts LPA into phosphatidic acid (PA or 1,2-diacyl-sn-glycerol 3-phosphate) by esterifying an acyl-group to the sn-2 position of the glycerol backbone. PA is then transferred to the inner mitochondrial membrane to continue cardiolipin synthesis. Fourth, magnesium-dependent phosphatidate cytidylyltransferase catalyzes the conversion of PA into CDP-diacylglycerol. Fifth, CDP-diacylglycerol--glycerol-3-phosphate 3-phosphatidyltransferase synthesizes phosphatidylglycerophosphate (PGP). Sixth, phosphatidylglycerophosphatase and protein-tyrosine phosphatase dephosphorylates PGP to form phosphatidylglycerol (PG). Last, cardiolipin synthase catalyzes the synthesis of cardiolipin by transferring a phosphatidyl group from a second CDP-diacylglycerol to PG. It requires a divalent metal cation cofactor.

Reactions among these elements:
1. Dihydroxyacetone phosphate + NADH => Glycerol 3-phosphate + NAD; enzyme: Glycerol-3-phosphate dehydrogenase [NAD(+)], cytoplasmic (GPD1)
2. Octanoyl-CoA + Glycerol 3-phosphate => Coenzyme A + LysoPA(8:0/0:0); enzyme: Glycerol-3-phosphate acyltransferase (GPAM)

Proteins:
Glycerol-3-phosphate dehydrogenase [NAD(+)], cytoplasmic (GPD1, P21695); 1-Acyl-sn-glycerol-3-phosphate acyltransferase epsilon (AGPAT5, Q9NUQ2); Phosphatidate cytidylyltransferase 2 (CDS2, O95674); CDP-diacylglycerol--glycerol-3-phosphate 3-phosphatidyltransferase, mitochondrial (PGS1, Q32NB8); Phosphatidylglycerophosphatase and protein-tyrosine phosphatase 1 (PTPMT1, Q8WUK0); Cardiolipin synthase (CRLS1, Q9UJA2); Glycerol-3-phosphate acyltransferase

Genes in the diagram:
GPAM

Metabolites:
CDP-DG(14:0/22:0); Coenzyme A; Cytidine monophosphate; Cytidine triphosphate; Decanoyl-CoA; Dihydroxyacetone phosphate; Glycerol 3-phosphate; Hydrogen Ion; LysoPA(8:0/0:0); NAD; NADH; Octanoyl-CoA; PA(8:0/10:0); PG(16:0/16:0); Phosphate; Pyrophosphate; Water

References:
PMID 16678169, PMID 21173190, PMID 22409430, PMID 16460752, PMID 24549054, PMID 7772607, PMID 14702039, PMID 17974005